A KEGG organism pathway
Organism: Klebsiella michiganensis HKOPL1 (Prokaryotes > Bacteria > Enterobacteria > Klebsiella)
Projected from a reference pathway through KEGG orthologs, so not all of it need apply to this organism.

Reactions:
  D-Glucose 1-phosphate => dTDP-glucose. dTTP + D-Glucose 1-phosphate <=> Diphosphate + dTDP-glucose (R02328, EC 2.7.7.24). Catalysed by glucose-1-phosphate thymidylyltransferase: J415_12455.
  dTDP-glucose => dTDP-4-oxo-6-deoxy-D-glucose. dTDP-glucose <=> dTDP-4-oxo-6-deoxy-D-glucose + H2O (R06513, EC 4.2.1.46). Catalysed by dTDP-glucose 4,6-dehydratase: J415_12450.

This pathway is Acarbose and validamycin biosynthesis - Klebsiella michiganensis HKOPL1.
KEGG pathway koy00525
Class: Metabolism > Biosynthesis of other secondary metabolites
